Ubiquinone and other terpenoid-quinone biosynthesis in Clostridium tetani (strain Massachusetts / E88)
Subsystem of Path2Models BMID000000140941, a genome-scale metabolic model of Clostridium tetani (strain Massachusetts / E88). It holds 1 reaction and 2 genes.
The model assigns no subsystems; reactions are grouped by the KEGG pathway of their KEGG reaction, so a group may be only a fragment of its pathway. Arrows are two-way because the pipeline did not curate directions.

1. L-tyrosine:2-oxoglutarate aminotransferase, EC 2.6.1.1, 2.6.1.5, 2.6.1.57, 2.6.1.9
   2-oxoglutarate + L-tyrosine zwitterion <=> 3-(4-hydroxyphenyl)pyruvate + L-glutamate  (intracellular)
   Genes: CTC_RS06635 [CTC01294] or CTC_RS06730 [CTC01309]